One subsystem of 1017.4 (emmamglass/PATHGENN), a genome-scale metabolic model of Capnocytophaga gingivalis: 10 reactions and 10 genes.
The model file names no subsystems; reactions are grouped by the subsystem or pathway that their identifiers have in BiGG, VMH, KEGG or MetaCyc, so a group may be only a fragment of its pathway.
The model names genes by KEGG entries, such as arn:CGK93_10245. These are probably homologs, not this organism's own genes.

1. GTP 7,8-8,9-dihydrolase (diphosphate-forming), EC 3.5.4.25
   3 H2O + GTP → 2,5-Diamino-6-(5'-phosphoribosylamino)-4-pyrimidineone + PPi + Formate + 3 H+  (cytosol)
   Genes: arn:CGK93_10245 or cgh:CGC50_13210 or pgb:H744_1c1221

2. 2,5-Diamino-6-hydroxy-4-(5-phosphoribosylamino)-pyrimidine 2-aminohydrolase, EC 3.5.4.26
   H2O + H+ + 2,5-Diamino-6-(5'-phosphoribosylamino)-4-pyrimidineone → 5-Amino-6--5-phosphoribosylaminouracil + NH3  (cytosol)
   Genes: cgh:CGC50_02175

3. 5-Amino-6-(5-Phosphoribitylamino)Uracil:Nadp+ 1'-Oxidoreductase, EC 1.1.1.193
   NADP + 5-Amino-6--5-phosphoribitylaminouracil ⇌ NADPH + H+ + 5-Amino-6--5-phosphoribosylaminouracil  (cytosol)
   Genes: cgh:CGC50_02175

4. 5-amino-6-(5-phosphoribitylamino)uracil phosphatase, EC 3.1.3.-, 3.1.3.104
   5-Amino-6--5-phosphoribitylaminouracil + H2O → 4--1-D-Ribitylamino-5-aminouracil + Phosphate  (cytosol)
   Genes: erm:EYR00_08350 or scv:A4G25_05025

5. 5-amino-6-(D-ribitylamino)uracil butanedionetransferase, EC 2.5.1.78
   3-4-dihydroxy-2-butanone4-phosphate + 4--1-D-Ribitylamino-5-aminouracil → 6-7-Dimethyl-8--1-D-ribityllumazine + 2 H2O + Phosphate + H+  (cytosol)
   Genes: cgh:CGC50_04055

6. 6,7-Dimethyl-8-(1-D-ribityl)lumazine:6,7-dimethyl-8-(1-D-ribityl), EC 2.5.1.9
   H+ + 2 6-7-Dimethyl-8--1-D-ribityllumazine → Riboflavin + 4--1-D-Ribitylamino-5-aminouracil  (cytosol)
   Genes: cgh:CGC50_12670

7. ATP:riboflavin 5'-phosphotransferase, EC 2.7.1.26
   ATP + Riboflavin ⇌ ADP + FMN  (cytosol)
   Genes: sbr:SY1_23010 or cgh:CGC50_06980

8. Fmn Hydrolase, EC 3.1.3.-, 3.1.3.102, 3.1.3.2
   FMN + H2O → Riboflavin + Phosphate + H+  (cytosol)
   Genes: erm:EYR00_08350

9. ATP:FMN adenylyltransferase, EC 2.7.7.2
   ATP + FMN → FAD + PPi  (cytosol)
   Genes: sbr:SY1_23010 or cgh:CGC50_06980

10. 3,4-Dihydroxy-2-butanone 4-phosphate synthase, EC 4.1.99.12
   D-Ribulose5-phosphate → Formate + H+ + 3-4-dihydroxy-2-butanone4-phosphate  (cytosol)
   Genes: cgh:CGC50_13210

Genes: arn:CGK93_10245, cgh:CGC50_13210, pgb:H744_1c1221, erm:EYR00_08350, scv:A4G25_05025, cgh:CGC50_04055, cgh:CGC50_12670, sbr:SY1_23010, cgh:CGC50_06980, cgh:CGC50_02175

Subsystem: Riboflavin metabolism